peptidoglycan recycling I in an organism or community that the file does not name
Subsystem of output_orthofinder_from_LF82 (PaulineGHG/aucomana), a genome-scale metabolic model of an organism or community that the file does not name. It holds 7 reactions and 7 genes.

1. Beta-hexosaminidase
   N-acetyl-β-D-glucosamine-1,6-anhydro-N-acetyl-β-D-muramate + H2O -> N-acetyl-β-D-glucosamine + 1,6-anhydro-N-acetyl-β-muramate  (cytosol)
   Genes: SF1111

2. Anhydro-N-acetylmuramic acid kinase
   1,6-anhydro-N-acetyl-β-muramate + ATP + H2O -> H+ + N-acetyl-D-muramate 6-phosphate + ADP  (cytosol)
   Genes: SF1667

3. N-acetylmuramic acid 6-phosphate etherase
   N-acetyl-D-muramate 6-phosphate + H2O <-> N-acetyl-D-glucosamine 6-phosphate + (R)-lactate  (cytosol)
   Genes: SF2481

4. N-acetylglucosamine-6-phosphate deacetylase
   N-acetyl-D-glucosamine 6-phosphate + H2O -> D-glucosamine 6-phosphate + acetate  (cytosol)
   Genes: SF0616

5. Phosphoglucosamine mutase
   D-glucosamine 6-phosphate <-> α-D-glucosamine 1-phosphate  (cytosol)
   Genes: SF3216

6. Muramoyltetrapeptide carboxypeptidase
   L-alanyl-γ-D-glutamyl-meso-2,6-diaminopimeloyl-D-alanine + H2O -> L-alanyl-γ-D-glutamyl-meso-diaminopimelate + D-alanine  (cytosol)
   Genes: SF1182

7. UDP-N-acetylglucosamine 1-carboxyvinyltransferase
   UDP-N-acetyl-α-D-glucosamine + phosphoenolpyruvate -> UDP-N-acetyl-α-D-glucosamine-enolpyruvate + phosphate  (cytosol)
   Genes: SF3229

Genes: SF3216, SF0616, SF1667, SF2481, SF1111, SF1182, SF3229